Genome-scale model of Yarrowia lipolytica W29 (yhong075-sketch/iyali26_gem): Tryptophan metabolism
Organism: Yarrowia lipolytica
15 reactions and 14 genes.

1. L-tryptophan:oxygen 2,3-oxidoreductase (decyclizing), EC 1.13.11.52, 1.13.11.11
   oxygen + L-tryptophan => N-formyl-L-kynurenine  (cytoplasm)
   Genes: COBRAProtein472

2. N-formyl-L-kynurenine amidohydrolase, EC 3.5.1.9
   H2O + N-formyl-L-kynurenine => formate + L-kynurenine  (cytoplasm)
   Genes: COBRAProtein20

3. kynureninase, EC 3.7.1.3
   H2O + L-kynurenine => L-alanine + anthranilate  (cytoplasm)
   Genes: COBRAProtein44

4. kynurenine aminotransferase
   pyruvate + L-kynurenine <=> L-alanine + kynurenic acid + H2O  (cytoplasm)
   Genes: COBRAProtein20

5. spontaneous kynurenic acid to quinaldic acid
   kynurenic acid => quinaldic acid  (cytoplasm)

6. kynurenine 3-monooxygenase, EC 1.14.13.9
   H+_p+1 + NADPH + oxygen + L-kynurenine => H2O + NADP(+)_C21H28N7O17P3 + 3-hydroxy-L-kynurenine  (cytoplasm)
   Genes: COBRAProtein459

7. 3-hydroxy-L-kynurenine hydrolase, EC 3.7.1.3
   H2O + 3-hydroxy-L-kynurenine => 3-hydroxyanthranilate + L-alanine  (cytoplasm)
   Genes: COBRAProtein44

8. 3-hydroxyanthranilate 3,4-dioxygenase, EC 1.13.11.6
   oxygen + 3-hydroxyanthranilate => H+_p+1 + 2-amino-3-carboxymuconate-6-semialdehyde  (cytoplasm)
   Genes: COBRAProtein46

9. 3-(indol-3-yl)pyruvate carboxy-lyase [(2-indol-3-yl)acetaldehyde-forming], EC 4.1.1.43, 4.1.1.74
   H+_p+1 + Indolepyruvate => CO2 + Indole-3-acetaldehyde  (cytoplasm)

10. Indole-3-acetaldehyde:NAD+ oxidoreductase, EC 1.2.1.3, 1.2.1.5
   H2O + NAD + Indole-3-acetaldehyde => NADH + indole-3-acetate  (cytoplasm)
   Genes: COBRAProtein948 or COBRAProtein145 or COBRAProtein147 or COBRAProtein950

11. tryptophan transaminase, EC 2.6.1.27, 2.6.1.42, 2.6.1.1, 2.6.1.5, 2.6.1.57, 2.6.1.9
   2-oxoglutarate + L-tryptophan => L-glutamate + indole-3-pyruvate + H+_p+1  (cytoplasm)
   Genes: COBRAProtein19

12. tryptophanyl-tRNA synthetase, EC 6.1.1.2
   ATP + L-tryptophan + tRNA(Trp) => AMP + diphosphate + Trp-tRNA(Trp)  (cytoplasm)
   Genes: COBRAProtein649

13. tryptophanyl-tRNA synthetase, EC 6.1.1.2
   ATP + L-tryptophan + tRNA(Trp), mitchondrial => AMP + diphosphate + Trp-tRNA(Trp)  (mitochondria)
   Genes: COBRAProtein650

14. L-Tryptophan:2-oxoglutarate aminotransferase, EC 2.6.1.42, 2.6.1.1, 2.6.1.27, 2.6.1.5, 2.6.1.57, 2.6.1.9
   2-oxoglutarate + L-tryptophan => L-glutamate + Indolepyruvate  (cytoplasm)
   Genes: COBRAProtein19

15. Indole-3-acetamide amidohydrolase, EC 3.5.1.4, 3.5.1.-
   H2O + (Indol-3-yl)acetamide => ammonium + indole-3-acetate  (cytoplasm)
   Genes: COBRAProtein166 or COBRAProtein167